# Metabolic pathways - Chitinibacter fontanus (part 5 of 5)
KEGG pathway cfon01100
Organism: Chitinibacter fontanus (Prokaryotes > Bacteria > Betaproteobacteria > Chitinibacter)
Projected from a reference pathway through KEGG orthologs, so not all of it need apply to this organism.
Only part of this genome's gene assignments is listed here.

[Further reactions]
* alpha-D-Glucose 6-phosphate <=> alpha-D-Glucose. Protein N(pi)-phospho-L-histidine + D-Glucose <=> Protein histidine + alpha-D-Glucose 6-phosphate (R02738, EC 2.7.1.199). Catalysed by sugar PTS system EIIA component: HZU75_17035; glucose PTS system EIICB or EIICBA component: ptsG (HZU75_07750).
* CTP <=> CMP. CTP + H2O <=> CMP + Diphosphate (R00515, EC 3.6.1.-). Catalysed by nucleoside triphosphate pyrophosphatase: maf (HZU75_07525).
* CMP <=> Cytidine. CMP + H2O <=> Cytidine + Orthophosphate (R00511, EC 3.1.3.5). Catalysed by 5'-nucleotidase: HZU75_08760; 5'-nucleotidase: HZU75_01485; 5'/3'-nucleotidase: surE.
* Cytidine <=> Cytosine. Cytidine + Orthophosphate <=> Cytosine + alpha-D-Ribose 1-phosphate (R02296, EC 2.4.2.2). Catalysed by purine/pyrimidine-nucleoside phosphorylase: HZU75_13555.
* CDP <=> CMP. ATP + CMP <=> ADP + CDP (R00512, EC 2.7.4.25). Catalysed by CMP/dCMP kinase: HZU75_16120.
* dCTP <=> dUTP. dCTP + H2O <=> dUTP + Ammonia (R02325, EC 3.5.4.13). Catalysed by dCTP deaminase: HZU75_15895.
* dUDP <=> dUMP. ATP + dUMP <=> ADP + dUDP (R02098, EC 2.7.4.9). Catalysed by dTMP kinase: HZU75_15640.
* dUTP <=> UTP. UTP + Formate <=> dUTP + CO2 + H2O (R11635, EC 1.1.98.6). Catalysed by ribonucleoside-triphosphate reductase (formate): nrdD.
* CTP <=> dCTP. CTP + Formate <=> dCTP + CO2 + H2O (R11636, EC 1.1.98.6). Catalysed by ribonucleoside-triphosphate reductase (formate): nrdD.
* D-Lysine <=> 6-Amino-2-oxohexanoate. D-Lysine + 2-Oxo acid <=> 6-Amino-2-oxohexanoate + D-Amino acid (R02851, EC 2.6.1.21). Catalysed by D-alanine transaminase: HZU75_04965.
* L-Serine <=> D-Serine (R00589, EC 5.1.1.10). Catalysed by amino-acid racemase: HZU75_13270.
* L-Serine <=> Dehydroalanine. L-Serine <=> Dehydroalanine + H2O (R00590, EC 4.3.1.17). Catalysed by L-serine dehydratase: HZU75_00290.
* L-Serine <=> 5,10-Methylenetetrahydromethanopterin. L-Serine + 5,6,7,8-Tetrahydromethanopterin <=> 5,10-Methylenetetrahydromethanopterin + Glycine + H2O (R09099, EC 2.1.2.1). Catalysed by glycine hydroxymethyltransferase: HZU75_16735.
* Chitin <=> N-Acetyl-D-glucosamine. Chitin + H2O <=> N-Acetyl-D-glucosamine + Chitin (R01206, EC 3.2.1.14). Catalysed by chitinase: HZU75_13405, HZU75_14120.
* Chitin <=> Chitobiose. Chitin + H2O <=> Chitobiose + Chitin (R02334, EC 3.2.1.14). Catalysed by chitinase: HZU75_13405, HZU75_14120.
* Chitobiose <=> N-Acetyl-D-glucosamine. Chitobiose + H2O <=> 2 N-Acetyl-D-glucosamine (R00022, EC 3.2.1.52). Catalysed by beta-N-acetylhexosaminidase: nagZ (HZU75_03250).
* Heme <=> Heme O. Heme + H2O + trans,trans-Farnesyl diphosphate <=> Heme O + Diphosphate (R07411, EC 2.5.1.141). Catalysed by heme o synthase: HZU75_07445.
* alpha-D-Ribose 1-phosphate <=> D-Ribose 5-phosphate (R01057, EC 5.4.2.2). Catalysed by phosphoglucomutase: HZU75_12865; phosphomannomutase / phosphoglucomutase: HZU75_07740.
* UMP <=> UTP. UTP + H2O <=> UMP + Diphosphate (R00662, EC 3.6.1.-). Catalysed by nucleoside triphosphate pyrophosphatase: maf; UTP pyrophosphatase: HZU75_02625.
* UMP <=> Uridine. UMP + H2O <=> Uridine + Orthophosphate (R00963, EC 3.1.3.5). Catalysed by 5'-nucleotidase: HZU75_08760; 5'-nucleotidase: HZU75_01485; 5'/3'-nucleotidase: surE.
* UMP <=> Uracil. UMP + Diphosphate <=> Uracil + 5-Phospho-alpha-D-ribose 1-diphosphate (R00966, EC 2.4.2.9). Catalysed by uracil phosphoribosyltransferase: upp (HZU75_00665).
* Thiamin diphosphate <=> Thiamin monophosphate. Thiamin diphosphate + H2O <=> Thiamin monophosphate + Orthophosphate (R00615, EC 3.6.1.-). Catalysed by ribosome biogenesis GTPase / thiamine phosphate phosphatase: rsgA.
* Thiamin diphosphate <=> Thiamin triphosphate. Thiamin diphosphate + ADP <=> Thiamin triphosphate + AMP (R11319, EC 2.7.4.3). Catalysed by adenylate kinase: adk.
* Inositol 1-phosphate <=> myo-Inositol. Inositol 1-phosphate + H2O <=> myo-Inositol + Orthophosphate (R01185, EC 3.1.3.25). Catalysed by myo-inositol-1(or 4)-monophosphatase: HZU75_15920.
* Menaquinone <=> Menaquinol. Menaquinone + H+ + NADH <=> Menaquinol + NAD+ (R02964, EC 1.6.5.2). Catalysed by NAD(P)H dehydrogenase (quinone): wrbA (HZU75_10735).
* 2-Polyprenyl-6-methoxy-1,4-benzoquinone <=> 2-Polyprenyl-3-methyl-6-methoxy-1,4-benzoquinone. 2-Polyprenyl-6-methoxy-1,4-benzoquinone + S-Adenosyl-L-methionine <=> 2-Polyprenyl-3-methyl-6-methoxy-1,4-benzoquinone + S-Adenosyl-L-homocysteine (R08774). Catalysed by demethylmenaquinone methyltransferase / 2-methoxy-6-polyprenyl-1,4-benzoquinol methylase: ubiE.
* 2-Polyprenyl-3-methyl-6-methoxy-1,4-benzoquinone <=> 2-Polyprenyl-3-methyl-5-hydroxy-6-methoxy-1,4-benzoquinone. 2-Polyprenyl-3-methyl-6-methoxy-1,4-benzoquinone + Reduced acceptor + Oxygen <=> 2-Polyprenyl-3-methyl-5-hydroxy-6-methoxy-1,4-benzoquinone + Acceptor + H2O (R08775, EC 1.14.13.-). Catalysed by 3-demethoxyubiquinol 3-hydroxylase: coq7.
* meso-2,6-Diaminoheptanedioate <=> UDP-N-acetylmuramoyl-L-alanyl-gamma-D-glutamyl-meso-2,6-diaminopimelate. ATP + UDP-N-acetylmuramoyl-L-alanyl-D-glutamate + meso-2,6-Diaminoheptanedioate <=> ADP + Orthophosphate + UDP-N-acetylmuramoyl-L-alanyl-gamma-D-glutamyl-meso-2,6-diaminopimelate (R02788, EC 6.3.2.13). Catalysed by UDP-N-acetylmuramoyl-L-alanyl-D-glutamate--2,6-diaminopimelate ligase: HZU75_06200.
* UDP-N-acetylmuramoyl-L-alanyl-gamma-D-glutamyl-meso-2,6-diaminopimelate <=> UDP-N-acetylmuramoyl-L-alanyl-D-glutamyl-6-carboxy-L-lysyl-D-alanyl-D-alanine. ATP + UDP-N-acetylmuramoyl-L-alanyl-gamma-D-glutamyl-meso-2,6-diaminopimelate + D-Alanyl-D-alanine <=> ADP + Orthophosphate + UDP-N-acetylmuramoyl-L-alanyl-D-glutamyl-6-carboxy-L-lysyl-D-alanyl-D-alanine (R04617, EC 6.3.2.10). Catalysed by UDP-N-acetylmuramoyl-tripeptide--D-alanyl-D-alanine ligase: HZU75_06195.
* Undecaprenyl-diphospho-N-acetylmuramoyl-L-alanyl-D-glutamyl-meso-2,6-diaminopimeloyl-D-alanyl-D-alanine <=> Undecaprenyl-diphospho-N-acetylmuramoyl-(N-acetylglucosamine)-L-alanyl-D-glutamyl-meso-2,6-diaminopimeloyl-D-alanyl-D-alanine. Undecaprenyl-diphospho-N-acetylmuramoyl-L-alanyl-D-glutamyl-meso-2,6-diaminopimeloyl-D-alanyl-D-alanine + UDP-N-acetyl-alpha-D-glucosamine <=> Undecaprenyl-diphospho-N-acetylmuramoyl-(N-acetylglucosamine)-L-alanyl-D-glutamyl-meso-2,6-diaminopimeloyl-D-alanyl-D-alanine + UDP (R05032, EC 2.4.1.227). Catalysed by UDP-N-acetylglucosamine--N-acetylmuramyl-(pentapeptide) pyrophosphoryl-undecaprenol N-acetylglucosamine transferase: murG (HZU75_06175).
* Sucrose <=> D-Glucose + D-Fructose. Sucrose + H2O <=> D-Fructose + D-Glucose (R00801, EC 3.2.1.20). Catalysed by alpha-glucosidase: HZU75_12850.
* O-Succinyl-L-homoserine <=> 2-Oxobutanoate. O-Succinyl-L-homoserine + H2O <=> 2-Oxobutanoate + Succinate + Ammonia (R00999, EC 2.5.1.48). Catalysed by cystathionine gamma-synthase: HZU75_16490.
* O-Succinyl-L-homoserine <=> L-Homocysteine. O-Succinyl-L-homoserine + Hydrogen sulfide <=> L-Homocysteine + Succinate (R01288, EC 2.5.1.48, 2.5.1.-). Catalysed by cystathionine gamma-synthase: HZU75_16490; O-succinylhomoserine sulfhydrylase: HZU75_16075.
* Nicotinate D-ribonucleotide <=> Deamino-NAD+. Deamino-NAD+ + H2O <=> AMP + Nicotinate D-ribonucleotide (R03004, EC 3.6.1.22). Catalysed by NAD+ diphosphatase: nudC (HZU75_07330).
* Nicotinate D-ribonucleotide <=> Nicotinate D-ribonucleoside. Nicotinate D-ribonucleotide + H2O <=> Nicotinate D-ribonucleoside + Orthophosphate (R03346, EC 3.1.3.5). Catalysed by 5'-nucleotidase: HZU75_08760; 5'-nucleotidase: HZU75_01485; 5'/3'-nucleotidase: surE.
* dGDP <=> dGTP. dGTP + Pyruvate <=> dGDP + Phosphoenolpyruvate (R01858, EC 2.7.1.40). Catalysed by pyruvate kinase: pyk.
* dGDP <=> dGMP. ATP + dGMP <=> ADP + dGDP (R02090, EC 2.7.4.8). Catalysed by guanylate kinase: gmk.
* dCDP <=> dCMP. ATP + dCMP <=> ADP + dCDP (R01665, EC 2.7.4.25). Catalysed by CMP/dCMP kinase: HZU75_16120.
* L-Alanine <=> D-Alanine (R00401, EC 5.1.1.1). Catalysed by alanine racemase: alr (HZU75_04800).
* Formate <=> CO2. Formate + Coenzyme F420 <=> CO2 + Reduced coenzyme F420 (R10797, EC 1.17.98.3). Catalysed by formate dehydrogenase (coenzyme F420) alpha subunit: HZU75_11945.
* L-Arginine <=> D-Arginine (R00567, EC 5.1.1.10). Catalysed by amino-acid racemase: HZU75_13270.
* D-Arginine <=> 5-Guanidino-2-oxopentanoate. D-Arginine + 2-Oxo acid <=> 5-Guanidino-2-oxopentanoate + D-Amino acid (R02924, EC 2.6.1.21). Catalysed by D-alanine transaminase: HZU75_04965.
* Indole <=> L-Tryptophan. L-Serine + Indole <=> L-Tryptophan + H2O (R00674, EC 4.2.1.20). Catalysed by tryptophan synthase beta chain: trpB.
* D-Gluconic acid <=> 6-Phospho-D-gluconate. ATP + D-Gluconic acid <=> ADP + 6-Phospho-D-gluconate (R01737, EC 2.7.1.12). Catalysed by gluconokinase: gntK (HZU75_12125).
* O-Phospho-L-serine <=> L-Cysteine. O-Phospho-L-serine + Hydrogen sulfide <=> L-Cysteine + Orthophosphate (R07274, EC 2.5.1.47). Catalysed by cysteine synthase: cysK, HZU75_12340.
* Thymine <=> Thymidine. Thymidine + Orthophosphate <=> Thymine + 2-Deoxy-D-ribose 1-phosphate (R01570, EC 2.4.2.2). Catalysed by purine/pyrimidine-nucleoside phosphorylase: HZU75_13555.
* dTTP <=> dTMP. dTTP + H2O <=> dTMP + Diphosphate (R11323, EC 3.6.1.-). Catalysed by nucleoside triphosphate pyrophosphatase: maf.
* Thymidine <=> dTMP. dTMP + H2O <=> Thymidine + Orthophosphate (R01569, EC 3.1.3.5). Catalysed by 5'-nucleotidase: HZU75_08760; 5'-nucleotidase: HZU75_01485; 5'/3'-nucleotidase: surE.
* 7,8-Diaminononanoate <=> 8-Amino-7-(carboxyamino)nonanoate. 7,8-Diaminononanoate + CO2 <=> 8-Amino-7-(carboxyamino)nonanoate (R12933, EC 6.3.3.3). Catalysed by dethiobiotin synthetase: bioD.
* 3-Hydroxypimeloyl-CoA <=> 3-Oxopimeloyl-CoA. 3-Hydroxypimeloyl-CoA + NAD+ <=> 3-Oxopimeloyl-CoA + NADH + H+ (R05305, EC 1.1.1.35). Catalysed by 3-hydroxyacyl-CoA dehydrogenase: HZU75_00105.
* 3-Oxopimeloyl-CoA <=> Glutaryl-CoA. 3-Oxopimeloyl-CoA + CoA <=> Glutaryl-CoA + Acetyl-CoA (R05586, EC 2.3.1.16). Catalysed by acetyl-CoA acyltransferase: HZU75_00100.
* Maltose <=> D-Glucose. Maltose + H2O <=> 2 D-Glucose (R00028, EC 3.2.1.20). Catalysed by alpha-glucosidase: HZU75_12850.
* S-Adenosyl-L-homocysteine <=> S-Inosyl-L-homocysteine. S-Adenosyl-L-homocysteine + H2O <=> S-Inosyl-L-homocysteine + Ammonia (R00193, EC 3.5.4.28). Catalysed by 5-methylthioadenosine/S-adenosylhomocysteine deaminase: HZU75_01170.
* 7,8-Dihydrobiopterin <=> Biopterin. 7,8-Dihydrobiopterin + NADP+ <=> Biopterin + NADPH + H+ (R12644, EC 1.5.1.33). Catalysed by pteridine reductase: HZU75_05770.
* Tetrahydrobiopterin <=> Biopterin. Tetrahydrobiopterin + 2 NADP+ <=> Biopterin + 2 NADPH + 2 H+ (R01812, EC 1.5.1.33). Catalysed by pteridine reductase: HZU75_05770.
* 4a-Hydroxytetrahydrobiopterin <=> Dihydrobiopterin. 4a-Hydroxytetrahydrobiopterin <=> Dihydrobiopterin + H2O (R04734, EC 4.2.1.96). Catalysed by 4a-hydroxytetrahydrobiopterin dehydratase: HZU75_02805, HZU75_10110.
* Tetrahydrobiopterin <=> 7,8-Dihydrobiopterin. Tetrahydrobiopterin + NADP+ <=> 7,8-Dihydrobiopterin + NADPH + H+ (R11765, EC 1.5.1.3, 1.5.1.33). Catalysed by dihydrofolate reductase: HZU75_00495; pteridine reductase: HZU75_05770.
* O-Acetyl-L-serine <=> S-Sulfo-L-cysteine. O-Acetyl-L-serine + Thiosulfate <=> S-Sulfo-L-cysteine + Acetate (R03132, EC 2.5.1.144). Catalysed by S-sulfo-L-cysteine synthase (O-acetyl-L-serine-dependent): cysM (HZU75_15015).
* Reduced FMN <=> FMN. Reduced FMN + NADP+ <=> FMN + NADPH + H+ (R05706, EC 1.5.1.38, 1.5.1.39). Catalysed by FMN reductase: ssuE; FMN reductase [NAD(P)H]: HZU75_10885.
* Reduced FMN <=> Prenylated FMNH2. Dimethylallyl phosphate + Reduced FMN <=> Prenylated FMNH2 + Orthophosphate (R11225, EC 2.5.1.129). Catalysed by flavin prenyltransferase: HZU75_02330.
* 5-Oxoproline <=> L-Glutamate. ATP + 5-Oxoproline + 2 H2O <=> ADP + Orthophosphate + L-Glutamate (R00251, EC 3.5.2.9). Catalysed by 5-oxoprolinase (ATP-hydrolysing) subunit A: pxpA (HZU75_12460).
* Propanoate <=> Propanoyl-CoA. ATP + Propanoate + CoA <=> AMP + Diphosphate + Propanoyl-CoA (R00925, EC 6.2.1.1). Catalysed by acetyl-CoA synthetase: acs.
* Propanoate <=> Propanoyl phosphate. ATP + Propanoate <=> ADP + Propanoyl phosphate (R01353, EC 2.7.2.1). Catalysed by acetate kinase: HZU75_08015.
* myo-Inositol 4-phosphate <=> myo-Inositol. myo-Inositol 4-phosphate + H2O <=> myo-Inositol + Orthophosphate (R01186, EC 3.1.3.25). Catalysed by myo-inositol-1(or 4)-monophosphatase: HZU75_15920.
* 3,4-Dihydroxymandelaldehyde <=> 3,4-Dihydroxyphenylethyleneglycol. 3,4-Dihydroxyphenylethyleneglycol + NAD+ <=> 3,4-Dihydroxymandelaldehyde + NADH + H+ (R04880, EC 1.1.1.1). Catalysed by acetaldehyde dehydrogenase / alcohol dehydrogenase: adhE; alcohol dehydrogenase: yiaY (HZU75_09090).
* sn-Glycerol 3-phosphate <=> Glycerone phosphate. sn-Glycerol 3-phosphate + NAD+ <=> Glycerone phosphate + NADH + H+ (R00842, EC 1.1.1.94). Catalysed by glycerol-3-phosphate dehydrogenase (NAD(P)+): HZU75_15595.
* sn-Glycerol 3-phosphate <=> Glycerone phosphate. sn-Glycerol 3-phosphate + NADP+ <=> Glycerone phosphate + NADPH + H+ (R00844, EC 1.1.1.94). Catalysed by glycerol-3-phosphate dehydrogenase (NAD(P)+): HZU75_15595.
* sn-Glycerol 3-phosphate <=> 1-Acyl-sn-glycerol 3-phosphate. Acyl phosphate + sn-Glycerol 3-phosphate <=> 1-Acyl-sn-glycerol 3-phosphate + Orthophosphate (R12241, EC 2.3.1.275). Catalysed by acyl phosphate:glycerol-3-phosphate acyltransferase: plsY (HZU75_11355).
* CDP-diacylglycerol <=> Phosphatidylglycerophosphate. CDP-diacylglycerol + sn-Glycerol 3-phosphate <=> CMP + Phosphatidylglycerophosphate (R01801, EC 2.7.8.5). Catalysed by CDP-diacylglycerol---glycerol-3-phosphate 3-phosphatidyltransferase: pgsA (HZU75_16090).
* Cardiolipin <=> Phosphatidylglycerol. 2 Phosphatidylglycerol <=> Cardiolipin + Glycerol (R07390, EC 2.7.8.-). Catalysed by cardiolipin synthase A/B: clsB (HZU75_17210).
* D-Glucose 6-phosphate <=> D-Fructose 6-phosphate (R00771, EC 5.3.1.9). Catalysed by glucose-6-phosphate isomerase: pgi.
* D-Ornithine <=> 5-Amino-2-oxopentanoic acid. D-Ornithine + 2-Oxo acid <=> 5-Amino-2-oxopentanoic acid + D-Amino acid (R02459, EC 2.6.1.21). Catalysed by D-alanine transaminase: HZU75_04965.
* Cys-Gly <=> Glycine + L-Cysteine. Cys-Gly + H2O <=> L-Cysteine + Glycine (R00899, EC 3.4.11.2). Catalysed by aminopeptidase N: pepN (HZU75_02685).
* R-S-Cysteinylglycine <=> S-Substituted L-cysteine. R-S-Cysteinylglycine + H2O <=> S-Substituted L-cysteine + Glycine (R04951, EC 3.4.11.2). Catalysed by aminopeptidase N: pepN.
* Glutathione disulfide <=> Glutathione. Hydrogen peroxide + 2 Glutathione <=> Glutathione disulfide + 2 H2O (R00274, EC 1.11.1.9). Catalysed by glutathione peroxidase: HZU75_03025.
* 4-Hydroxy-2-oxoglutarate <=> Glyoxylate. 4-Hydroxy-2-oxoglutarate <=> Pyruvate + Glyoxylate (R00470, EC 4.1.3.42). Catalysed by 2-dehydro-3-deoxyphosphogluconate aldolase / (4S)-4-hydroxy-2-oxoglutarate aldolase: eda.
* L-Asparagine <=> L-Aspartate. L-Asparagine + H2O <=> L-Aspartate + Ammonia (R00485, EC 3.5.1.1). Catalysed by L-asparaginase: HZU75_11340.
* ITP <=> IMP. ITP + H2O <=> IMP + Diphosphate (R00720, EC 3.6.1.66). Catalysed by XTP/dITP diphosphohydrolase: rdgB.
* ITP <=> IDP. ATP + IDP <=> ADP + ITP (R00722, EC 2.7.4.6). Catalysed by nucleoside-diphosphate kinase: ndk.
* Ethanol <=> Acetaldehyde. Ethanol + NAD+ <=> Acetaldehyde + NADH + H+ (R00754, EC 1.1.1.1). Catalysed by acetaldehyde dehydrogenase / alcohol dehydrogenase: adhE; alcohol dehydrogenase: yiaY.
* D-Ribose <=> D-Ribose 5-phosphate. ATP + D-Ribose <=> ADP + D-Ribose 5-phosphate (R01051, EC 2.7.1.15). Catalysed by ribokinase: rbsK (HZU75_09310).
* ADP-ribose <=> D-Ribose 5-phosphate. ADP-ribose + H2O <=> AMP + D-Ribose 5-phosphate (R01054, EC 3.6.1.13, 3.6.1.-). Catalysed by ADP-ribose diphosphatase: HZU75_12885.
* Butanal <=> Butanoyl-CoA. Butanal + CoA + NAD+ <=> Butanoyl-CoA + NADH + H+ (R01172, EC 1.2.1.10). Catalysed by acetaldehyde dehydrogenase / alcohol dehydrogenase: adhE.
* O-Acetyl-L-homoserine <=> L-Homocysteine. O-Acetyl-L-homoserine + Hydrogen sulfide <=> L-Homocysteine + Acetate (R01287, EC 2.5.1.49). Catalysed by O-acetylhomoserine (thiol)-lyase: HZU75_09025.
* Cob(I)alamin <=> Cobamide coenzyme. ATP + Cob(I)alamin <=> Triphosphate + Cobamide coenzyme (R01492, EC 2.5.1.17). Catalysed by cob(I)alamin adenosyltransferase: cobO.
* Deoxycytidine <=> dCMP. dCMP + H2O <=> Deoxycytidine + Orthophosphate (R01664, EC 3.1.3.5). Catalysed by 5'-nucleotidase: HZU75_08760; 5'-nucleotidase: HZU75_01485; 5'/3'-nucleotidase: surE.
* (R)-S-Lactoylglutathione <=> (R)-Lactate. (R)-S-Lactoylglutathione + H2O <=> Glutathione + (R)-Lactate (R01736, EC 3.1.2.6). Catalysed by hydroxyacylglutathione hydrolase: gloB (HZU75_04640).
* O-Acetyl-L-homoserine <=> L-Homoserine. Acetyl-CoA + L-Homoserine <=> CoA + O-Acetyl-L-homoserine (R01776, EC 2.3.1.31). Catalysed by homoserine O-acetyltransferase/O-succinyltransferase: HZU75_06095.
* O-Acetyl-L-homoserine <=> L-Homocysteine. O-Acetyl-L-homoserine + Thiosulfate + Thioredoxin + H+ <=> L-Homocysteine + Sulfite + Thioredoxin disulfide + Acetate (R02026). Catalysed by cystathionine gamma-synthase: HZU75_16490; O-acetylhomoserine (thiol)-lyase: HZU75_09025.
* Mannitol <=> D-Mannitol 1-phosphate. D-Mannitol 1-phosphate + H2O <=> Mannitol + Orthophosphate (R02167, EC 3.1.3.22). Catalysed by mannitol-1-/sugar-/sorbitol-6-phosphatase: HZU75_00860.
* Nicotinamide-beta-riboside <=> Nicotinamide D-ribonucleotide. Nicotinamide D-ribonucleotide + H2O <=> Nicotinamide-beta-riboside + Orthophosphate (R02323, EC 3.1.3.5). Catalysed by 5'-nucleotidase: HZU75_08760; 5'-nucleotidase: HZU75_01485; 5'/3'-nucleotidase: surE.
* Nicotinamide D-ribonucleotide <=> NAD+. NAD+ + H2O <=> AMP + Nicotinamide D-ribonucleotide (R00103, EC 3.6.1.22). Catalysed by NAD+ diphosphatase: nudC.
* Nicotinamide D-ribonucleotide <=> NAD+. ATP + Nicotinamide D-ribonucleotide <=> Diphosphate + NAD+ (R00137, EC 2.7.7.18). Catalysed by nicotinate-nucleotide adenylyltransferase: nadD.
* Deoxyuridine <=> dUMP. dUMP + H2O <=> Deoxyuridine + Orthophosphate (R02102, EC 3.1.3.5). Catalysed by 5'-nucleotidase: HZU75_08760; 5'-nucleotidase: HZU75_01485; 5'/3'-nucleotidase: surE.
* (R)-S-Lactoylglutathione <=> Methylglyoxal. (R)-S-Lactoylglutathione <=> Glutathione + Methylglyoxal (R02530, EC 4.4.1.5). Catalysed by lactoylglutathione lyase: gloA (HZU75_09120), HZU75_09635.
* beta-D-Fructose 6-phosphate <=> alpha-D-Glucose 6-phosphate. alpha-D-Glucose 6-phosphate <=> beta-D-Fructose 6-phosphate (R02740, EC 5.3.1.9). Catalysed by glucose-6-phosphate isomerase: pgi.
* 2-Deoxy-D-ribose 5-phosphate <=> Deoxyribose. 2-Deoxy-D-ribose 5-phosphate + ADP <=> Deoxyribose + ATP (R02750, EC 2.7.1.15). Catalysed by ribokinase: rbsK.
* 3-Oxoacyl-[acyl-carrier protein] <=> (3R)-3-Hydroxyacyl-[acyl-carrier protein]. (3R)-3-Hydroxyacyl-[acyl-carrier protein] + NADP+ <=> 3-Oxoacyl-[acyl-carrier protein] + NADPH + H+ (R02767, EC 1.1.1.100). Catalysed by 3-oxoacyl-[acyl-carrier protein] reductase: fabG.
* (3R)-3-Hydroxyacyl-[acyl-carrier protein] <=> trans-2,3-Dehydroacyl-[acyl-carrier protein]. (3R)-3-Hydroxyacyl-[acyl-carrier protein] <=> trans-2,3-Dehydroacyl-[acyl-carrier protein] + H2O (R10208, EC 4.2.1.59). Catalysed by 3-hydroxyacyl-[acyl-carrier-protein] dehydratase: fabZ.
* UDP-N-acetylmuramoyl-L-alanine <=> UDP-N-acetylmuramoyl-L-alanyl-D-glutamate. ATP + UDP-N-acetylmuramoyl-L-alanine + D-Glutamate <=> ADP + Orthophosphate + UDP-N-acetylmuramoyl-L-alanyl-D-glutamate (R02783, EC 6.3.2.9). Catalysed by UDP-N-acetylmuramoylalanine--D-glutamate ligase: murD (HZU75_06185).
* UDP-N-acetylmuramoyl-L-alanyl-gamma-D-glutamyl-L-lysine <=> UDPMurNAc(oyl-L-Ala-D-gamma-Glu-L-Lys-D-Ala-D-Ala). ATP + UDP-N-acetylmuramoyl-L-alanyl-gamma-D-glutamyl-L-lysine + D-Alanyl-D-alanine <=> ADP + Orthophosphate + UDPMurNAc(oyl-L-Ala-D-gamma-Glu-L-Lys-D-Ala-D-Ala) (R04573, EC 6.3.2.10). Catalysed by UDP-N-acetylmuramoyl-tripeptide--D-alanyl-D-alanine ligase: HZU75_06195.
* MurAc(oyl-L-Ala-D-gamma-Glu-L-Lys-D-Ala-D-Ala)-diphospho-undecaprenol <=> Undecaprenyl-diphospho-N-acetylmuramoyl-(N-acetylglucosamine)-L-alanyl-gamma-D-glutamyl-L-lysyl-D-alanyl-D-alanine. MurAc(oyl-L-Ala-D-gamma-Glu-L-Lys-D-Ala-D-Ala)-diphospho-undecaprenol + UDP-N-acetyl-alpha-D-glucosamine <=> Undecaprenyl-diphospho-N-acetylmuramoyl-(N-acetylglucosamine)-L-alanyl-gamma-D-glutamyl-L-lysyl-D-alanyl-D-alanine + UDP (R05662, EC 2.4.1.227). Catalysed by UDP-N-acetylglucosamine--N-acetylmuramyl-(pentapeptide) pyrophosphoryl-undecaprenol N-acetylglucosamine transferase: murG.
* XTP <=> Xanthosine 5'-phosphate. XTP + H2O <=> Xanthosine 5'-phosphate + Diphosphate (R02720, EC 3.6.1.66). Catalysed by XTP/dITP diphosphohydrolase: rdgB.
* UDP-N-acetylmuramoyl-L-alanine <=> UDP-N-acetylmuramate. ATP + UDP-N-acetylmuramate + L-Alanine <=> ADP + Orthophosphate + UDP-N-acetylmuramoyl-L-alanine (R03193, EC 6.3.2.8). Catalysed by UDP-N-acetylmuramate--alanine ligase: HZU75_06170.
* O-Acetyl-L-homoserine <=> L-Cystathionine. O-Acetyl-L-homoserine + L-Cysteine <=> L-Cystathionine + Acetate (R03217, EC 2.5.1.48). Catalysed by cystathionine gamma-synthase: HZU75_16490.
* 2-Carboxy-2,5-dihydro-5-oxofuran-2-acetate <=> 2-Oxo-2,3-dihydrofuran-5-acetate. 2-Carboxy-2,5-dihydro-5-oxofuran-2-acetate <=> 2-Oxo-2,3-dihydrofuran-5-acetate + CO2 (R03470, EC 4.1.1.44). Catalysed by 4-carboxymuconolactone decarboxylase: HZU75_15240.
* 3'-AMP <=> Adenosine. 3'-AMP + H2O <=> Adenosine + Orthophosphate (R01562, EC 3.1.3.6). Catalysed by 5'/3'-nucleotidase: surE.
* 3'-UMP <=> Uridine. 3'-UMP + H2O <=> Uridine + Orthophosphate (R01877, EC 3.1.3.6). Catalysed by 5'/3'-nucleotidase: surE.
* Carbamate <=> Carbamoyl phosphate. ATP + Carbamate <=> ADP + Carbamoyl phosphate (R01395, EC 6.3.5.5). Catalysed by carbamoyl-phosphate synthase large subunit: carB; carbamoyl-phosphate synthase small subunit: carA.
* L-Selenocysteine <=> L-Alanine + Hydrogen selenide. L-Selenocysteine + Reduced acceptor <=> Hydrogen selenide + L-Alanine + Acceptor (R03599, EC 4.4.1.16). Catalysed by cysteine desulfurase / selenocysteine lyase: HZU75_17225.
* Phylloquinone <=> Phylloquinol. Phylloquinone + NADH + H+ <=> Phylloquinol + NAD+ (R03816, EC 1.6.5.2). Catalysed by NAD(P)H dehydrogenase (quinone): wrbA.
* Glutaminyl-tRNA <=> L-Glutamyl-tRNA(Gln). Glutaminyl-tRNA + L-Glutamate + Orthophosphate + ADP <=> L-Glutamyl-tRNA(Gln) + L-Glutamine + ATP + H2O (R03905, EC 6.3.5.7). Catalysed by aspartyl-tRNA(Asn)/glutamyl-tRNA(Gln) amidotransferase subunit A: gatA (HZU75_10040); aspartyl-tRNA(Asn)/glutamyl-tRNA(Gln) amidotransferase subunit B: gatB (HZU75_10050); aspartyl-tRNA(Asn)/glutamyl-tRNA(Gln) amidotransferase subunit C: gatC (HZU75_10035).
* 3'-CMP <=> Cytidine. 3'-CMP + H2O <=> Cytidine + Orthophosphate (R02370, EC 3.1.3.6). Catalysed by 5'/3'-nucleotidase: surE.
* L-Selenocysteine <=> L-Selenocystathionine. O-Phosphorylhomoserine + L-Selenocysteine <=> L-Selenocystathionine + Orthophosphate (R04944, EC 2.5.1.48). Catalysed by cystathionine gamma-synthase: HZU75_16490.
* L-Selenocystathionine <=> Selenohomocysteine. L-Selenocystathionine + H2O <=> Selenohomocysteine + Ammonia + Pyruvate (R04941, EC 4.4.1.13). Catalysed by cysteine-S-conjugate beta-lyase: HZU75_16495.
* Selenohomocysteine <=> L-Selenomethionine. Selenohomocysteine + 5-Methyltetrahydropteroyltri-L-glutamate <=> L-Selenomethionine + Tetrahydropteroyltri-L-glutamate (R09365, EC 2.1.1.13, 2.1.1.14). Catalysed by 5-methyltetrahydrofolate--homocysteine methyltransferase: metH; 5-methyltetrahydropteroyltriglutamate--homocysteine methyltransferase: metE.
* L-Selenomethionine <=> Selenomethionyl-tRNA(Met). ATP + L-Selenomethionine + tRNA(Met) <=> AMP + Diphosphate + Selenomethionyl-tRNA(Met) (R04773, EC 6.1.1.10). Catalysed by methionyl-tRNA synthetase: metG (HZU75_17080).
* L-Selenocysteine <=> L-Selenocystathionine. O-Succinyl-L-homoserine + L-Selenocysteine <=> L-Selenocystathionine + Succinate (R04946, EC 2.5.1.48). Catalysed by cystathionine gamma-synthase: HZU75_16490.
* Guanosine 3'-phosphate <=> Guanosine. Guanosine 3'-phosphate + H2O <=> Guanosine + Orthophosphate (R02148, EC 3.1.3.6). Catalysed by 5'/3'-nucleotidase: surE.
* trans-3-Chloroallyl aldehyde <=> trans-3-Chloro-2-propene-1-ol. trans-3-Chloro-2-propene-1-ol + NAD+ <=> trans-3-Chloroallyl aldehyde + NADH + H+ (R05233, EC 1.1.1.1). Catalysed by acetaldehyde dehydrogenase / alcohol dehydrogenase: adhE; alcohol dehydrogenase: yiaY.
* trans-3-Chloro-2-propene-1-ol <=> trans-1,3-Dichloropropene. trans-1,3-Dichloropropene + H2O <=> trans-3-Chloro-2-propene-1-ol + Hydrochloric acid (R05367, EC 3.8.1.5). Catalysed by haloalkane dehalogenase: tadA (HZU75_15270).
* cis-3-Chloroallyl aldehyde <=> cis-3-Chloro-2-propene-1-ol. cis-3-Chloro-2-propene-1-ol + NAD+ <=> cis-3-Chloroallyl aldehyde + NADH + H+ (R05234, EC 1.1.1.1). Catalysed by acetaldehyde dehydrogenase / alcohol dehydrogenase: adhE; alcohol dehydrogenase: yiaY.
* cis-3-Chloro-2-propene-1-ol <=> cis-1,3-Dichloropropene. cis-1,3-Dichloropropene + H2O <=> cis-3-Chloro-2-propene-1-ol + Hydrochloric acid (R05368, EC 3.8.1.5). Catalysed by haloalkane dehalogenase: tadA.
* 2-Chloroethanol <=> 1,2-Dichloroethane. 1,2-Dichloroethane + H2O <=> 2-Chloroethanol + Hydrochloric acid (R05284, EC 3.8.1.5). Catalysed by haloalkane dehalogenase: tadA.
* L-Allothreonine <=> Glycine. L-Allothreonine <=> Glycine + Acetaldehyde (R06171, EC 4.1.2.48). Catalysed by threonine aldolase: ltaE.
* (S)-2-Aminobutanoate <=> 2-Oxobutanoate. (S)-2-Aminobutanoate + 2-Oxoglutarate <=> 2-Oxobutanoate + L-Glutamate (R10991, EC 2.6.1.42). Catalysed by branched-chain amino acid aminotransferase: HZU75_03205.
* (S)-2-Aminobutanoate <=> gamma-L-Glutamyl-L-2-aminobutyrate. ATP + L-Glutamate + (S)-2-Aminobutanoate <=> ADP + Orthophosphate + gamma-L-Glutamyl-L-2-aminobutyrate (R10993, EC 6.3.2.2). Catalysed by glutamate---cysteine ligase: gshA.
* gamma-L-Glutamyl-L-2-aminobutyrate <=> Ophthalmate. ATP + gamma-L-Glutamyl-L-2-aminobutyrate + Glycine <=> ADP + Orthophosphate + Ophthalmate (R10994, EC 6.3.2.3). Catalysed by glutathione synthase: gshB.
* H. pylori KDO2-lipid IVA <=> Stearoyl-KDO2-lipid IVA. Octadecanoyl-[acyl-carrier protein] + H. pylori KDO2-lipid IVA <=> Stearoyl-KDO2-lipid IVA + Acyl-carrier protein (R12193, EC 2.3.1.-). Catalysed by Kdo2-lipid IVA lauroyltransferase/acyltransferase: HZU75_06660.
* Acyl-[acyl-carrier protein] <=> Acyl phosphate. Acyl-[acyl-carrier protein] + Orthophosphate <=> Acyl phosphate + Acyl-carrier protein (R12240, EC 2.3.1.274). Catalysed by phosphate acyltransferase: plsX (HZU75_11265).
* 1,3,4,6-Tetrachloro-1,4-cyclohexadiene + H2O <=> 2,4,5-Trichloro-2,5-cyclohexadiene-1-ol + Hydrochloric acid (R05369, EC 3.8.1.5). Catalysed by haloalkane dehalogenase: tadA.
* 2,4,5-Trichloro-2,5-cyclohexadiene-1-ol + H2O <=> 2,5-Dichloro-2,5-cyclohexadiene-1,4-diol + Hydrochloric acid (R05370, EC 3.8.1.5). Catalysed by haloalkane dehalogenase: tadA.

[Other genes on the map]
* ccoN (HZU75_00015): cytochrome c oxidase cbb3-type subunit I [K00404; EC 7.1.1.9]
* ccoO (HZU75_00020): cytochrome c oxidase cbb3-type subunit II [K00405]
* ccoP (HZU75_00030): cytochrome c oxidase cbb3-type subunit III [K00406]
* petA (HZU75_02415): ubiquinol-cytochrome c reductase iron-sulfur subunit [K00411; EC 7.1.1.8]
* atpB (HZU75_07260): F-type H+-transporting ATPase subunit a [K02108]
* atpE (HZU75_07255): F-type H+-transporting ATPase subunit c [K02110]
* atpD (HZU75_07230): F-type H+/Na+-transporting ATPase subunit beta [K02112; EC 7.1.2.2, 7.2.2.1]
* HZU75_07225: F0F1 ATP synthase subunit epsilon [K02114]
* atpG (HZU75_07235): F-type H+-transporting ATPase subunit gamma [K02115]
* ctaD (HZU75_07485): cytochrome c oxidase subunit I [K02274; EC 7.1.1.9]
* coxB (HZU75_07490): cytochrome c oxidase subunit II [K02275; EC 7.1.1.9]
* nagB (HZU75_15475): glucosamine-6-phosphate deaminase [K02564; EC 3.5.99.6]
* waaC (HZU75_09560): lipopolysaccharide heptosyltransferase I [K02841; EC 2.4.99.23]
* waaF (HZU75_03215): lipopolysaccharide heptosyltransferase II [K02843; EC 2.4.99.24]
* mtgA (HZU75_01020): peptidoglycan glycosyltransferase [K03814; EC 2.4.99.28]
* pbpC (HZU75_02640): penicillin-binding protein 1C [K05367; EC 2.4.99.28]
* mrdA (HZU75_10015): penicillin-binding protein 2 [K05515; EC 3.4.16.4]
* dacB (HZU75_14300): serine-type D-Ala-D-Ala carboxypeptidase/endopeptidase (penicillin-binding protein 4) [K07259; EC 3.4.16.4, 3.4.21.-]
* HZU75_14380: c-type cytochrome [K08738]

[Modules complete in this genome]
* Valine/isoleucine biosynthesis, pyruvate => valine / 2-oxobutanoate => isoleucine (M00019)
* Cysteine biosynthesis, serine => cysteine (M00021)
* Shikimate pathway, phosphoenolpyruvate + erythrose-4P => chorismate (M00022)
* Tryptophan biosynthesis, chorismate => tryptophan (M00023)
* Phenylalanine biosynthesis, chorismate => phenylpyruvate => phenylalanine (M00024)
* Tyrosine biosynthesis, chorismate => HPP => tyrosine (M00025)
* Tetrahydrofolate biosynthesis, GTP => THF (M00126)
* Histidine biosynthesis, PRPP => histidine (M00026)
* De novo purine biosynthesis, PRPP + glutamine => IMP (M00048)
* Adenine ribonucleotide biosynthesis, IMP => ADP,ATP (M00049)
* Guanine ribonucleotide biosynthesis, IMP => GDP,GTP (M00050)
* Pyrimidine ribonucleotide biosynthesis, UMP => UDP/UTP,CDP/CTP (M00052)
* Cytochrome c oxidase, cbb3-type (M00156)
* Deoxyribonucleotide biosynthesis, ADP/GDP/CDP/UDP => dATP/dGTP/dCTP/dUTP (M00053)
* beta-Oxidation, acyl-CoA synthesis (M00086)
* CMP-KDO biosynthesis, ribulose-5P => CMP-KDO (M00063)
* ADP-LDmanHep biosynthesis, sedoheptulose-7P => ADP-LDmanHep (M00064)
* NADH:quinone oxidoreductase, prokaryotes (M00144)
* Succinate dehydrogenase, prokaryotes (M00149)
* Citrate cycle, first carbon oxidation, oxaloacetate => 2-oxoglutarate (M00010)
* Citrate cycle, second carbon oxidation, 2-oxoglutarate => oxaloacetate (M00011)
* Glyoxylate cycle (M00012)
* Glycolysis, core module involving three-carbon compounds (M00002)
* Pentose phosphate pathway (Pentose phosphate cycle) (M00004)
* PRPP biosynthesis, ribose-5P => PRPP (M00005)
* Pentose phosphate pathway, oxidative phase, glucose-6P => ribulose-5P (M00006)
* Ubiquinone biosynthesis, prokaryotes, chorismate (+ polyprenyl-PP) => ubiquinol (M00117)
* Glutathione biosynthesis, glutamate => glutathione (M00118)
* Pentose phosphate pathway, non-oxidative phase, fructose-6P => ribose-5P (M00007)
* Entner-Doudoroff pathway, glucose-6P => glyceraldehyde-3P + pyruvate (M00008)
* Citrate cycle (TCA cycle, Krebs cycle) (M00009)
* Methionine biosynthesis, aspartate => homoserine => methionine (M00017)
* Threonine biosynthesis, aspartate => homoserine => threonine (M00018)
* Coenzyme A biosynthesis, pantothenate => CoA (M00120)
* Heme biosynthesis, plants and bacteria, glutamate => heme (M00121)
* Cobalamin biosynthesis, cobyrinate a,c-diamide => cobalamin (M00122)
* Biotin biosynthesis, pimeloyl-ACP/CoA => biotin (M00123)
* Cytochrome bc1 complex respiratory unit (M00151)
* Cytochrome c oxidase, prokaryotes (M00155)
* UDP-Glc biosynthesis, Glc => UDP-Glc (M00549)
* Glycine cleavage system (M00621)
* Isoleucine biosynthesis, threonine => 2-oxobutanoate => isoleucine (M00570)
* Pimeloyl-ACP biosynthesis, BioC-BioH pathway, malonyl-ACP => pimeloyl-ACP (M00572)
* F-type ATPase, prokaryotes and chloroplasts (M00157)
* Phosphate acetyltransferase-acetate kinase pathway, acetyl-CoA => acetate (M00579)
* Leucine biosynthesis, 2-oxoisovalerate => 2-oxoisocaproate (M00432)
* Fatty acid biosynthesis, elongation (M00083)
* CAM (Crassulacean acid metabolism), dark (M00168)
* Pyruvate oxidation, pyruvate => acetyl-CoA (M00307)
* Phosphatidylethanolamine (PE) biosynthesis, PA => PS => PE (M00093)
* dTDP-L-Rha biosynthesis, Glc-1P => dTDP-L-Rha (M00793)
* Glycogen biosynthesis, glucose-1P => glycogen/starch (M00854)
* Arginine succinyltransferase pathway, arginine => glutamate (M00879)
* Lipoic acid biosynthesis, plants and bacteria, octanoyl-ACP => dihydrolipoyl-E2/H (M00881)
* Molybdenum cofactor biosynthesis, GTP => molybdenum cofactor (M00880)
* Pyrimidine deoxyribonucleotide biosynthesis, UDP => dTTP (M00938)
* UDP-GlcNAc biosynthesis, prokaryotes, Fru-6P => UDP-GlcNAc (M00909)
* Thiamine salvage pathway, HMP/HET => TMP (M00899)
* UDP-MurNAc biosynthesis, Fru-6P => UDP-MurNAc (M00995)
* PreQ1 biosynthesis, GTP => 7-Aminomethyl-7-deazaguanine (M00988)
* UDP-MurNAc biosynthesis, anhMurNAc => UDP-MurNAc (M00996)

[Related pathways]
* Glycolysis / Gluconeogenesis; Citrate cycle (TCA cycle); Pentose phosphate pathway; Pentose and glucuronate interconversions; Fructose and mannose metabolism; Galactose metabolism; Fatty acid biosynthesis; Fatty acid degradation; Ubiquinone and other terpenoid-quinone biosynthesis; Oxidative phosphorylation; Arginine biosynthesis; Purine metabolism; Pyrimidine metabolism; Alanine, aspartate and glutamate metabolism; Glycine, serine and threonine metabolism; Monobactam biosynthesis; Cysteine and methionine metabolism; Valine, leucine and isoleucine degradation; Valine, leucine and isoleucine biosynthesis; Lysine biosynthesis; Lysine degradation; Arginine and proline metabolism; Carbapenem biosynthesis; Histidine metabolism; Tyrosine metabolism; Phenylalanine metabolism; Chlorocyclohexane and chlorobenzene degradation; Benzoate degradation; Fluorobenzoate degradation; Tryptophan metabolism; Phenylalanine, tyrosine and tryptophan biosynthesis; Novobiocin biosynthesis; Phenazine biosynthesis; beta-Alanine metabolism; Taurine and hypotaurine metabolism; Phosphonate and phosphinate metabolism; Selenocompound metabolism; Cyanoamino acid metabolism; D-Amino acid metabolism; Glutathione metabolism; Starch and sucrose metabolism; Other glycan degradation; Other types of O-glycan biosynthesis; Mannose type O-glycan biosynthesis; Amino sugar and nucleotide sugar metabolism; Streptomycin biosynthesis; Polyketide sugar unit biosynthesis; Acarbose and validamycin biosynthesis; Lipopolysaccharide biosynthesis; O-Antigen nucleotide sugar biosynthesis; Exopolysaccharide biosynthesis; Peptidoglycan biosynthesis; Teichoic acid biosynthesis; Glycerolipid metabolism; Inositol phosphate metabolism; Glycerophospholipid metabolism; Ether lipid metabolism; alpha-Linolenic acid metabolism; Sphingolipid metabolism; Pyruvate metabolism; Toluene degradation; Chloroalkane and chloroalkene degradation; Naphthalene degradation; Aminobenzoate degradation; Glyoxylate and dicarboxylate metabolism; Nitrotoluene degradation; Propanoate metabolism; Butanoate metabolism; C5-Branched dibasic acid metabolism; One carbon pool by folate; Methane metabolism; Carbon fixation by Calvin cycle; Other carbon fixation pathways; Thiamine metabolism; Riboflavin metabolism; Vitamin B6 metabolism; Nicotinate and nicotinamide metabolism; Pantothenate and CoA biosynthesis; Biotin metabolism; Lipoic acid metabolism; Folate biosynthesis; Porphyrin metabolism; Terpenoid backbone biosynthesis; Carotenoid biosynthesis; Pinene, camphor and geraniol degradation; Nitrogen metabolism; Sulfur metabolism; Biosynthesis of various plant secondary metabolites; Biosynthesis of unsaturated fatty acids
